Glycerophospholipid metabolism in Escherichia coli O26 H11 str CVM9942 (part 2 of 2)
Subsystem of AGORA2 Escherichia coli O26 H11 str CVM9942, a genome-scale metabolic model of Escherichia coli O26 H11 str CVM9942, version 2.01. It holds 178 reactions and 29 genes.

reaction | equation | compartment | EC | gene rule | PMID
isohexadecanoyl-Phosphatidylglycerophosphate phosphohydrolase | H2O + Phosphatidylglycerophosphate (14-methylpentadecanoyl, iso-C16) → Phosphatidylglycerol (14-methylpentadecanoyl, iso-C16) + phosphate | cytosol | 3.1.3.27 | BC14_RS09350 or BC14_RS09785 | -
isoheptadecanoyl-CDPdiacylglycerol-serine O-phosphatidyltransferase | CDP-1,2-diisoheptadecanoylglycerol (15-methyl-hexadecanoyl, iso-C17) + L-serine → CMP + H+ + Phosphatidylserine (15-methyl-hexadecanoyl, iso-C17) | cytosol | 2.7.8.8 | BC14_RS10755 | -
isoheptadecanoyl-phosphatidylserine decarboxylase | H+ + Phosphatidylserine (15-methyl-hexadecanoyl, iso-C17) → CO2 + Phosphatidylethanolamine (15-methyl-hexadecanoyl, iso-C17) | cytosol | 4.1.1.65 | BC14_RS13230 | -
6-carboxyhexanoate-CoA ligase | ATP + CoA + Pimelate → AMP + Pimeloyl-CoA + Diphosphate | cytosol | 6.2.1.14 | - | -
diacylglycerol kinase (n-C12:0) | 1,2-Diacyl-sn-glycerol (didodecanoyl, n-C12:0) + ATP → ADP + H+ + 1,2-didodecanoyl-sn-glycerol 3-phosphate | cytosol | 2.7.1.107 | BC14_RS28915 or BC14_RS07440 | -
CDP-diacylglycerol synthetase (n-C12:0) | CTP + H+ + 1,2-didodecanoyl-sn-glycerol 3-phosphate → CDP-1,2-didodecanoylglycerol + Diphosphate | cytosol | 2.7.7.41 | BC14_RS20660 or BC14_RS28225 | -
CDP-Diacylglycerol pyrophostatase (n-C12:0) | CDP-1,2-didodecanoylglycerol + H2O → CMP + 2 H+ + 1,2-didodecanoyl-sn-glycerol 3-phosphate | cytosol | 3.6.1.26 | BC14_RS16365 | -
Phosphatidylserine syntase (n-C12:0) | CDP-1,2-didodecanoylglycerol + L-serine → CMP + H+ + phosphatidylserine (didodecanoyl, n-C12:0) | cytosol | 2.7.8.8 | BC14_RS10755 | -
Phosphatidylserine decarboxylase (n-C12:0) | H+ + phosphatidylserine (didodecanoyl, n-C12:0) → CO2 + phosphatidylethanolamine (didodecanoyl, n-C12:0) | cytosol | 4.1.1.65 | BC14_RS13230 | -
diacylglycerol kinase (n-C14:0) | 1,2-Diacyl-sn-glycerol (ditetradecanoyl, n-C14:0) + ATP → ADP + H+ + 1,2-ditetradecanoyl-sn-glycerol 3-phosphate | cytosol | 2.7.1.107 | BC14_RS07440 or BC14_RS28915 | -
CDP-diacylglycerol synthetase (n-C14:0) | CTP + H+ + 1,2-ditetradecanoyl-sn-glycerol 3-phosphate → CDP-1,2-ditetradecanoylglycerol + Diphosphate | cytosol | 2.7.7.41 | BC14_RS28225 or BC14_RS20660 | -
CDP-Diacylglycerol pyrophostatase (n-C14:0) | CDP-1,2-ditetradecanoylglycerol + H2O → CMP + 2 H+ + 1,2-ditetradecanoyl-sn-glycerol 3-phosphate | cytosol | 3.6.1.26 | BC14_RS16365 | -
Phosphatidylserine syntase (n-C14:0) | CDP-1,2-ditetradecanoylglycerol + L-serine → CMP + H+ + phosphatidylserine (ditetradecanoyl, n-C14:0) | cytosol | 2.7.8.8 | BC14_RS10755 | -
Phosphatidylserine decarboxylase (n-C14:0) | H+ + phosphatidylserine (ditetradecanoyl, n-C14:0) → CO2 + phosphatidylethanolamine (ditetradecanoyl, n-C14:0) | cytosol | 4.1.1.65 | BC14_RS13230 | -
diacylglycerol kinase (n-C14:1) | 1,2-Diacyl-sn-glycerol (ditetradec-7-enoyl, n-C14:1) + ATP → ADP + H+ + 1,2-ditetradec-7-enoyl-sn-glycerol 3-phosphate | cytosol | 2.7.1.107 | BC14_RS28915 or BC14_RS07440 | -
CDP-diacylglycerol synthetase (n-C14:1) | CTP + H+ + 1,2-ditetradec-7-enoyl-sn-glycerol 3-phosphate → CDP-1,2-ditetradec-7-enoylglycerol + Diphosphate | cytosol | 2.7.7.41 | BC14_RS28225 or BC14_RS20660 | -
CDP-Diacylglycerol pyrophostatase (n-C14:1) | CDP-1,2-ditetradec-7-enoylglycerol + H2O → CMP + 2 H+ + 1,2-ditetradec-7-enoyl-sn-glycerol 3-phosphate | cytosol | 3.6.1.26 | BC14_RS16365 | -
Phosphatidylserine syntase (n-C14:1) | CDP-1,2-ditetradec-7-enoylglycerol + L-serine → CMP + H+ + phosphatidylserine (ditetradec-7-enoyl, n-C14:1) | cytosol | 2.7.8.8 | BC14_RS10755 | -
Phosphatidylserine decarboxylase (n-C14:1) | H+ + phosphatidylserine (ditetradec-7-enoyl, n-C14:1) → CO2 + phosphatidylethanolamine (ditetradec-7-enoyl, n-C14:1) | cytosol | 4.1.1.65 | BC14_RS13230 | -
diacylglycerol kinase (n-C16:0) | 1,2-Diacyl-sn-glycerol (dihexadecanoyl, n-C16:0) + ATP → ADP + H+ + 1,2-dihexadecanoyl-sn-glycerol 3-phosphate | cytosol | 2.7.1.107 | BC14_RS07440 or BC14_RS28915 | -
CDP-diacylglycerol synthetase (n-C16:0) | CTP + H+ + 1,2-dihexadecanoyl-sn-glycerol 3-phosphate → CDP-1,2-dihexadecanoylglycerol + Diphosphate | cytosol | 2.7.7.41 | BC14_RS20660 or BC14_RS28225 | -
CDP-Diacylglycerol pyrophostatase (n-C16:0) | CDP-1,2-dihexadecanoylglycerol + H2O → CMP + 2 H+ + 1,2-dihexadecanoyl-sn-glycerol 3-phosphate | cytosol | 3.6.1.26 | BC14_RS16365 | -
Phosphatidylserine syntase (n-C16:0) | CDP-1,2-dihexadecanoylglycerol + L-serine → CMP + H+ + phosphatidylserine (dihexadecanoyl, n-C16:0) | cytosol | 2.7.8.8 | BC14_RS10755 | -
Phosphatidylserine decarboxylase (n-C16:0) | H+ + phosphatidylserine (dihexadecanoyl, n-C16:0) → CO2 + phosphatidylethanolamine (dihexadecanoyl, n-C16:0) | cytosol | 4.1.1.65 | BC14_RS13230 | -
diacylglycerol kinase (n-C16:1) | 1,2-Diacyl-sn-glycerol (dihexadec-9-enoyl, n-C16:1) + ATP → ADP + H+ + 1,2-dihexadec-9-enoyl-sn-glycerol 3-phosphate | cytosol | 2.7.1.107 | BC14_RS28915 or BC14_RS07440 | -
CDP-diacylglycerol synthetase (n-C16:1) | CTP + H+ + 1,2-dihexadec-9-enoyl-sn-glycerol 3-phosphate → CDP-1,2-dihexadec-9-enoylglycerol + Diphosphate | cytosol | 2.7.7.41 | BC14_RS20660 or BC14_RS28225 | -
CDP-Diacylglycerol pyrophostatase (n-C16:1) | CDP-1,2-dihexadec-9-enoylglycerol + H2O → CMP + 2 H+ + 1,2-dihexadec-9-enoyl-sn-glycerol 3-phosphate | cytosol | 3.6.1.26 | BC14_RS16365 | -
Phosphatidylserine syntase (n-C16:1) | CDP-1,2-dihexadec-9-enoylglycerol + L-serine → CMP + H+ + phosphatidylserine (dihexadec-9-enoyl, n-C16:1) | cytosol | 2.7.8.8 | BC14_RS10755 | -
Phosphatidylserine decarboxylase (n-C16:1) | H+ + phosphatidylserine (dihexadec-9-enoyl, n-C16:1) → CO2 + phosphatidylethanolamine (dihexadec-9enoyl, n-C16:1) | cytosol | 4.1.1.65 | BC14_RS13230 | -
diacylglycerol kinase (n-C18:0) | 1,2-Diacyl-sn-glycerol (dioctadecanoyl, n-C18:0) + ATP → ADP + H+ + 1,2-dioctadecanoyl-sn-glycerol 3-phosphate | cytosol | 2.7.1.107 | BC14_RS28915 or BC14_RS07440 | -
diacylglycerol kinase (n-C18:1) | 1,2-Diacyl-sn-glycerol (dioctadec-11-enoyl, n-C18:1) + ATP → ADP + H+ + 1,2-dioctadec-11-enoyl-sn-glycerol 3-phosphate | cytosol | 2.7.1.107 | BC14_RS28915 or BC14_RS07440 | -
CDP-diacylglycerol synthetase (n-C18:1) | CTP + H+ + 1,2-dioctadec-11-enoyl-sn-glycerol 3-phosphate → CDP-1,2-dioctadec-11-enoylglycerol + Diphosphate | cytosol | 2.7.7.41 | BC14_RS28225 or BC14_RS20660 | -
CDP-Diacylglycerol pyrophostatase (n-C18:1) | CDP-1,2-dioctadec-11-enoylglycerol + H2O → CMP + 2 H+ + 1,2-dioctadec-11-enoyl-sn-glycerol 3-phosphate | cytosol | 3.6.1.26 | BC14_RS16365 | -
Phosphatidylserine syntase (n-C18:1) | CDP-1,2-dioctadec-11-enoylglycerol + L-serine → CMP + H+ + phosphatidylserine (dioctadec-11-enoyl, n-C18:1) | cytosol | 2.7.8.8 | BC14_RS10755 | -
Phosphatidylserine decarboxylase (n-C18:1) | H+ + phosphatidylserine (dioctadec-11-enoyl, n-C18:1) → CO2 + phosphatidylethanolamine (dioctadec-11-enoyl, n-C18:1) | cytosol | 4.1.1.65 | BC14_RS13230 | -
Glycerophosphodiester Phosphodiesterase (Glycerophosphocholine) | sn-Glycero-3-phosphocholine + H2O → Choline + Glycerol 3-phosphate + H+ | cytosol | 3.1.4.2, 3.1.4.46 | BC14_RS18425 or BC14_RS12830 | -
anteisoheptadecanoyl-Diacylglycerol kinase | 1,2-Dianteisoheptadecanoyl-sn-glycerol + ATP → ADP + H+ + 1,2-dianteisoheptadecanoyl-sn-glycerol 3-phosphate (14-methyl-hexadecanoyl, anteiso-C17) | cytosol | 2.7.1.107 | BC14_RS28915 or BC14_RS07440 | -
anteisopentadecanoyl-Diacylglycerol kinase | 1,2-Dianteisopentadecanoyl-sn-glycerol + ATP → ADP + H+ + 1,2-dianteisopentadecanoyl-sn-glycerol 3-phosphate (12-methyl-tetradecanoyl, anteiso-C15) | cytosol | 2.7.1.107 | BC14_RS07440 or BC14_RS28915 | -
anteisopentadecanoyl-phosphatidate cytidylyltransferase | CTP + H+ + 1,2-dianteisopentadecanoyl-sn-glycerol 3-phosphate (12-methyl-tetradecanoyl, anteiso-C15) → CDP-1,2-dianteisopentadecanoylglycerol (12-methyl-tetradecanoyl, anteiso-C15) + Diphosphate | cytosol | 2.7.7.41 | BC14_RS20660 or BC14_RS28225 | -
anteisopentadecanoyl-CDPdiacylglycerol-serine O-phosphatidyltransferase | CDP-1,2-dianteisopentadecanoylglycerol (12-methyl-tetradecanoyl, anteiso-C15) + L-serine → CMP + H+ + Phosphatidylserine (12-methyl-tetradecanoyl, anteiso-C15) | cytosol | 2.7.8.8 | BC14_RS10755 | -
anteisopentadecanoyl-phosphatidylserine decarboxylase | H+ + Phosphatidylserine (12-methyl-tetradecanoyl, anteiso-C15) → CO2 + Phosphatidylethanolamine (12-methyl-tetradecanoyl, anteiso-C15) | cytosol | 4.1.1.65 | BC14_RS13230 | -
isoheptadecanoyl-Diacylglycerol kinase | 1,2-Diisoheptadecanoyl-sn-glycerol + ATP → ADP + H+ + 1,2-diisoheptadecanoyl-sn-glycerol 3-phosphate (15-methyl-hexadecanoyl, iso-C17) | cytosol | 2.7.1.107 | BC14_RS07440 or BC14_RS28915 | -
isohexadecanoyl-Diacylglycerol kinase | 1,2-Diisohexadecanoyl-sn-glycerol + ATP → ADP + H+ + 1,2-diisohexadecanoyl-sn-glycerol 3-phosphate (14-methyl-pentadecanoyl, iso-C16) | cytosol | 2.7.1.107 | BC14_RS28915 or BC14_RS07440 | -
isohexadecanoyl-phosphatidate cytidylyltransferase | CTP + H+ + 1,2-diisohexadecanoyl-sn-glycerol 3-phosphate (14-methyl-pentadecanoyl, iso-C16) → CDP-1,2-diisohexadecanoylglycerol (14-methyl-pentadecanoyl, iso-C16) + Diphosphate | cytosol | 2.7.7.41 | BC14_RS28225 or BC14_RS20660 | -
isohexadecanoyl-CDPdiacylglycerol-serine O-phosphatidyltransferase | CDP-1,2-diisohexadecanoylglycerol (14-methyl-pentadecanoyl, iso-C16) + L-serine → CMP + H+ + Phosphatidylserine (14-methyl-pentadecanoyl, iso-C16) | cytosol | 2.7.8.8 | BC14_RS10755 | -
isohexadecanoyl-phosphatidylserine decarboxylase | H+ + Phosphatidylserine (14-methyl-pentadecanoyl, iso-C16) → CO2 + Phosphatidylethanolamine (14-methyl-pentadecanoyl, iso-C16) | cytosol | 4.1.1.65 | BC14_RS13230 | -
isopentadecanoyl-Diacylglycerol kinase | 1,2-Diisopentadecanoyl-sn-glycerol + ATP → ADP + H+ + 1,2-diisopentadecanoyl-sn-glycerol 3-phosphate (13-methyl-tetradecanoyl, iso-C15) | cytosol | 2.7.1.107 | BC14_RS28915 or BC14_RS07440 | -
isopentadecanoyl-phosphatidate cytidylyltransferase | CTP + H+ + 1,2-diisopentadecanoyl-sn-glycerol 3-phosphate (13-methyl-tetradecanoyl, iso-C15) → CDP-1,2-diisopentadecanoylglycerol (13-methyl-tetradecanoyl, iso-C15) + Diphosphate | cytosol | 2.7.7.41 | BC14_RS20660 or BC14_RS28225 | -
isopentadecanoyl-CDPdiacylglycerol-serine O-phosphatidyltransferase | CDP-1,2-diisopentadecanoylglycerol (13-methyl-tetradecanoyl, iso-C15) + L-serine → CMP + H+ + Phosphatidylserine (13-methyl-tetradecanoyl, iso-C15) | cytosol | 2.7.8.8 | BC14_RS10755 | -
isopentadecanoyl-phosphatidylserine decarboxylase | H+ + Phosphatidylserine (13-methyl-tetradecanoyl, iso-C15) → CO2 + Phosphatidylethanolamine (13-methyl-tetradecanoyl, iso-C15) | cytosol | 4.1.1.65 | BC14_RS13230 | -
isotetradecanoyl-Diacylglycerol kinase | 1,2-Diisotetradecanoyl-sn-glycerol + ATP → ADP + H+ + 1,2-diisotetradecanoyl-sn-glycerol 3-phosphate (12-methyl-tridecanoyl, iso-C14) | cytosol | 2.7.1.107 | BC14_RS28915 or BC14_RS07440 | -
isotetradecanoyl-phosphatidate cytidylyltransferase | CTP + H+ + 1,2-diisotetradecanoyl-sn-glycerol 3-phosphate (12-methyl-tridecanoyl, iso-C14) → CDP-1,2-diisotetradecanoylglycerol (12-methyl-tridecanoyl, iso-C14) + Diphosphate | cytosol | 2.7.7.41 | BC14_RS20660 or BC14_RS28225 | -
isotetradecanoyl-CDPdiacylglycerol-serine O-phosphatidyltransferase | CDP-1,2-diisotetradecanoylglycerol (12-methyl-tridecanoyl, iso-C14) + L-serine → CMP + H+ + Phosphatidylserine (12-methyl-tridecanoyl, iso-C14) | cytosol | 2.7.8.8 | BC14_RS10755 | -
isotetradecanoyl-phosphatidylserine decarboxylase | H+ + Phosphatidylserine (12-methyl-tridecanoyl, iso-C14) → CO2 + Phosphatidylethanolamine (12-methyl-tridecanoyl, iso-C14) | cytosol | 4.1.1.65 | BC14_RS13230 | -
Lysophospholipase L1 (2-acylglycerophosphoethanolamine, n-C12:0) | 1-Acyl-sn-glycero-3-phosphoethanolamine (n-C12:0) + H2O → laurate + sn-Glycero-3-phosphoethanolamine + H+ | cytosol | 3.1.1.5 | BC14_RS18710 | -
Glycerophosphodiester phosphodiesterase (Glycerophosphoethanolamine) | sn-Glycero-3-phosphoethanolamine + H2O → Ethanolamine + Glycerol 3-phosphate + H+ | cytosol | 3.1.4.46 | BC14_RS18425 or BC14_RS12830 | -
Lysophospholipase L1 (2-acylglycerophosphoethanolamine, n-C14:0) | 1-Acyl-sn-glycero-3-phosphoethanolamine (n-C14:0) + H2O → sn-Glycero-3-phosphoethanolamine + H+ + tetradecanoate (n-C14:0) | cytosol | 3.1.1.5 | BC14_RS18710 | -
Lysophospholipase L1 (2-acylglycerophosphoethanolamine, n-C14:1) | 1-Acyl-sn-glycero-3-phosphoethanolamine (n-C14:1) + H2O → sn-Glycero-3-phosphoethanolamine + H+ + tetradecenoate (n-C14:1) | cytosol | 3.1.1.5 | BC14_RS18710 | -
Lysophospholipase L1 (2-acylglycerophosphoethanolamine, n-C16:0) | 1-Acyl-sn-glycero-3-phosphoethanolamine (n-C16:0) + H2O → sn-Glycero-3-phosphoethanolamine + H+ + Hexadecanoate (n-C16:0) | cytosol | 3.1.1.5 | BC14_RS18710 | -
Lysophospholipase L1 (2-acylglycerophosphoethanolamine, n-C16:1) | 1-Acyl-sn-glycero-3-phosphoethanolamine (n-C16:1) + H2O → sn-Glycero-3-phosphoethanolamine + H+ + Hexadecenoate (n-C16:1) | cytosol | 3.1.1.5 | BC14_RS18710 | -
Lysophospholipase L1 (2-acylglycerophosphoethanolamine, n-C18:0) | 1-Acyl-sn-glycero-3-phosphoethanolamine (n-C18:0) + H2O → sn-Glycero-3-phosphoethanolamine + H+ + octadecanoate (n-C18:0) | cytosol | 3.1.1.5 | BC14_RS18710 | -
Lysophospholipase L1 (2-acylglycerophosphoethanolamine, n-C18:1) | 1-Acyl-sn-glycero-3-phosphoethanolamine (n-C18:1) + H2O → sn-Glycero-3-phosphoethanolamine + H+ + octadecenoate (n-C18:1) | cytosol | 3.1.1.5 | BC14_RS18710 | -
Lysophospholipase L1 (2-acylglycerophosphoglycerol, n-C12:0) | 1-Acyl-sn-glycero-3-phosphoglycerol (n-C12:0) + H2O → laurate + Glycerophosphoglycerol + H+ | cytosol | 3.1.1.5 | BC14_RS18710 | -
Glycerophosphodiester phosphodiesterase (Glycerophosphoglycerol) | Glycerophosphoglycerol + H2O → Glycerol 3-phosphate + Glycerol + H+ | cytosol | 3.1.4.46 | BC14_RS18425 or BC14_RS12830 | -
Lysophospholipase L1 (2-acylglycerophosphoglycerol, n-C14:0) | 1-Acyl-sn-glycero-3-phosphoglycerol (n-C14:0) + H2O → Glycerophosphoglycerol + H+ + tetradecanoate (n-C14:0) | cytosol | 3.1.1.5 | BC14_RS18710 | -
Lysophospholipase L1 (2-acylglycerophosphoglycerol, n-C14:1) | 1-Acyl-sn-glycero-3-phosphoglycerol (n-C14:1) + H2O → Glycerophosphoglycerol + H+ + tetradecenoate (n-C14:1) | cytosol | 3.1.1.5 | BC14_RS18710 | -
Lysophospholipase L1 (2-acylglycerophosphoglycerol, n-C16:0) | 1-Acyl-sn-glycero-3-phosphoglycerol (n-C16:0) + H2O → Glycerophosphoglycerol + H+ + Hexadecanoate (n-C16:0) | cytosol | 3.1.1.5 | BC14_RS18710 | -
Lysophospholipase L1 (2-acylglycerophosphoglycerol, n-C16:1) | 1-Acyl-sn-glycero-3-phosphoglycerol (n-C16:1) + H2O → Glycerophosphoglycerol + H+ + Hexadecenoate (n-C16:1) | cytosol | 3.1.1.5 | BC14_RS18710 | -
Lysophospholipase L1 (2-acylglycerophosphoglycerol, n-C18:0) | 1-Acyl-sn-glycero-3-phosphoglycerol (n-C18:0) + H2O → Glycerophosphoglycerol + H+ + octadecanoate (n-C18:0) | cytosol | 3.1.1.5 | BC14_RS18710 | -
Lysophospholipase L1 (2-acylglycerophosphoglycerol, n-C18:1) | 1-Acyl-sn-glycero-3-phosphoglycerol (n-C18:1) + H2O → Glycerophosphoglycerol + H+ + octadecenoate (n-C18:1) | cytosol | 3.1.1.5 | BC14_RS18710 | -
Lysophospholipase L2 (2-acylglycerophosphotidate, n-C12:0) | 2-dodecanoyl-sn-glycerol 3-phosphate + H2O → laurate + Glycerol 3-phosphate + 2 H+ | cytosol | 3.1.1.5 | BC14_RS18710 | -
Lysophospholipase L2 (2-acylglycerophosphotidate, n-C14:0) | 2-tetradecanoyl-sn-glycerol 3-phosphate + H2O → Glycerol 3-phosphate + 2 H+ + tetradecanoate (n-C14:0) | cytosol | 3.1.1.5 | BC14_RS18710 | -
Lysophospholipase L2 (2-acylglycerophosphotidate, n-C14:1) | 2-tetradec-7-enoyl-sn-glycerol 3-phosphate + H2O → Glycerol 3-phosphate + 2 H+ + tetradecenoate (n-C14:1) | cytosol | 3.1.1.5 | BC14_RS18710 | -
Lysophospholipase L2 (2-acylglycerophosphotidate, n-C16:0) | 2-hexadecanoyl-sn-glycerol 3-phosphate + H2O → Glycerol 3-phosphate + 2 H+ + Hexadecanoate (n-C16:0) | cytosol | 3.1.1.5 | BC14_RS18710 | -
Lysophospholipase L2 (2-acylglycerophosphotidate, n-C16:1) | 2-hexadec-9-enoyl-sn-glycerol 3-phosphate + H2O → Glycerol 3-phosphate + 2 H+ + Hexadecenoate (n-C16:1) | cytosol | 3.1.1.5 | BC14_RS18710 | -
Lysophospholipase L2 (2-acylglycerophosphotidate, n-C18:0) | 2-octadecanoyl-sn-glycerol 3-phosphate + H2O → Glycerol 3-phosphate + 2 H+ + octadecanoate (n-C18:0) | cytosol | 3.1.1.5 | BC14_RS18710 | -
Lysophospholipase L2 (2-acylglycerophosphotidate, n-C18:1) | 2-octadec-11-enoyl-sn-glycerol 3-phosphate + H2O → Glycerol 3-phosphate + 2 H+ + octadecenoate (n-C18:1) | cytosol | 3.1.1.5 | BC14_RS18710 | -
Lysophospholipase L2 (2-acylglycerophosphoethanolamine, n-C12:0) | 2-Acyl-sn-glycero-3-phosphoethanolamine (n-C12:0) + H2O → laurate + sn-Glycero-3-phosphoethanolamine + H+ | cytosol | 3.1.1.5 | BC14_RS18710 | -
Lysophospholipase L2 (2-acylglycerophosphoethanolamine, n-C14:0) | 2-Acyl-sn-glycero-3-phosphoethanolamine (n-C14:0) + H2O → sn-Glycero-3-phosphoethanolamine + H+ + tetradecanoate (n-C14:0) | cytosol | 3.1.1.5 | BC14_RS18710 | -
Lysophospholipase L2 (2-acylglycerophosphoethanolamine, n-C14:1) | 2-Acyl-sn-glycero-3-phosphoethanolamine (n-C14:1) + H2O → sn-Glycero-3-phosphoethanolamine + H+ + tetradecenoate (n-C14:1) | cytosol | 3.1.1.5 | BC14_RS18710 | -
Lysophospholipase L2 (2-acylglycerophosphoethanolamine, n-C16:0) | 2-Acyl-sn-glycero-3-phosphoethanolamine (n-C16:0) + H2O → sn-Glycero-3-phosphoethanolamine + H+ + Hexadecanoate (n-C16:0) | cytosol | 3.1.1.5 | BC14_RS18710 | -
Lysophospholipase L2 (2-acylglycerophosphoethanolamine, n-C16:1) | 2-Acyl-sn-glycero-3-phosphoethanolamine (n-C16:1) + H2O → sn-Glycero-3-phosphoethanolamine + H+ + Hexadecenoate (n-C16:1) | cytosol | 3.1.1.5 | BC14_RS18710 | -
Lysophospholipase L2 (2-acylglycerophosphoethanolamine, n-C18:0) | 2-Acyl-sn-glycero-3-phosphoethanolamine (n-C18:0) + H2O → sn-Glycero-3-phosphoethanolamine + H+ + octadecanoate (n-C18:0) | cytosol | 3.1.1.5 | BC14_RS18710 | -
Lysophospholipase L2 (2-acylglycerophosphoethanolamine, n-C18:1) | 2-Acyl-sn-glycero-3-phosphoethanolamine (n-C18:1) + H2O → sn-Glycero-3-phosphoethanolamine + H+ + octadecenoate (n-C18:1) | cytosol | 3.1.1.5 | BC14_RS18710 | -
Lysophospholipase L2 (2-acylglycerophosphoglycerol, n-C12:0) | 2-Acyl-sn-glycero-3-phosphoglycerol (n-C12:0) + H2O → laurate + Glycerophosphoglycerol + H+ | cytosol | 3.1.1.5 | BC14_RS18710 | -
Lysophospholipase L2 (2-acylglycerophosphoglycerol, n-C14:0) | 2-Acyl-sn-glycero-3-phosphoglycerol (n-C14:0) + H2O → Glycerophosphoglycerol + H+ + tetradecanoate (n-C14:0) | cytosol | 3.1.1.5 | BC14_RS18710 | -
Lysophospholipase L2 (2-acylglycerophosphoglycerol, n-C14:1) | 2-Acyl-sn-glycero-3-phosphoglycerol (n-C14:1) + H2O → Glycerophosphoglycerol + H+ + tetradecenoate (n-C14:1) | cytosol | 3.1.1.5 | BC14_RS18710 | -
Lysophospholipase L2 (2-acylglycerophosphoglycerol, n-C16:0) | 2-Acyl-sn-glycero-3-phosphoglycerol (n-C16:0) + H2O → Glycerophosphoglycerol + H+ + Hexadecanoate (n-C16:0) | cytosol | 3.1.1.5 | BC14_RS18710 | -
Lysophospholipase L2 (2-acylglycerophosphoglycerol, n-C16:1) | 2-Acyl-sn-glycero-3-phosphoglycerol (n-C16:1) + H2O → Glycerophosphoglycerol + H+ + Hexadecenoate (n-C16:1) | cytosol | 3.1.1.5 | BC14_RS18710 | -
Lysophospholipase L2 (2-acylglycerophosphoglycerol, n-C18:0) | 2-Acyl-sn-glycero-3-phosphoglycerol (n-C18:0) + H2O → Glycerophosphoglycerol + H+ + octadecanoate (n-C18:0) | cytosol | 3.1.1.5 | BC14_RS18710 | -
Lysophospholipase L2 (2-acylglycerophosphoglycerol, n-C18:1) | 2-Acyl-sn-glycero-3-phosphoglycerol (n-C18:1) + H2O → Glycerophosphoglycerol + H+ + octadecenoate (n-C18:1) | cytosol | 3.1.1.5 | BC14_RS18710 | -